One subsystem of 89152.14 (emmamglass/ProbioticsAndWomensHealth), a genome-scale metabolic model of Peptacetobacter hiranonis: 4 reactions and 4 genes.
The model file names no subsystems; reactions are grouped by the subsystem or pathway that their identifiers have in BiGG, VMH, KEGG or MetaCyc, so a group may be only a fragment of its pathway.
Identifiers like toc:Toce_0214 are KEGG genes, often of other species, which seem to stand in for this genome's matching genes.

- cis-3-Chloro-2-propene-1-ol + NAD ⇌ cis-3-Chloroallyl aldehyde + NADH + H+ in the cytosol. cis-3-Chloro-2-propene-1-ol:NAD+ oxidoreductase (EC 1.1.1.1), encoded by toc:Toce_0214 or phx:KGNDJEFE_00467.
- H2O + cis-3-Chloroallyl aldehyde → cis-3-Chloroacrylic acid + 3 H+ in the cytosol. rxn06890 (EC 1.2.1.3), encoded by phx:KGNDJEFE_01720.
- 2-Chloroethanal + H2O + NAD ⇌ Chloroacetic acid + NADH + 2 H+ in the cytosol. Chloroacetaldehyde:NAD+ oxidoreductase (EC 1.2.1.-, 1.2.1.3), encoded by phx:KGNDJEFE_01720.
- Ethyne + H2O + ATP + H+ + Reducedferredoxin ⇌ Ethylene + ADP + Phosphate + Oxidizedferredoxin in the cytosol. Reduced Ferredoxin:Acetylene Oxidoreductase (Atp-Hydrolysing) (EC 1.18.6.1), encoded by cthm:CFE_2295.

Genes: toc:Toce_0214, phx:KGNDJEFE_00467, phx:KGNDJEFE_01720, cthm:CFE_2295

Subsystem: Chloroalkane and chloroalkene degradation